556325.0 (lanl/friendlyNets): genome-scale metabolic model of Neomicrococcus aestuarii
File 556325.0.xml in the GitHub repository lanl/friendlyNets.

The model has 1114 reactions, 1002 metabolites and 712 genes. Metabolites by compartment: cytosol 898, extracellular space 104.
The model file names no subsystems; reactions are grouped by the subsystem or pathway that their identifiers have in BiGG, VMH, KEGG or MetaCyc, so a group may be only a fragment of its pathway.

Subsystems (reactions, genes):
- Reactions with no subsystem: 208, 190
- Transport: 120, 97
- Exchange and demand reactions: 107, 0
- Purine metabolism: 60, 41
- Pyrimidine metabolism: 43, 32
- Glycine, serine and threonine metabolism: 24, 30
- Porphyrin and chlorophyll metabolism: 22, 9
- Valine, leucine and isoleucine degradation: 21, 19
- Arginine and proline metabolism: 21, 19
- Fatty acid biosynthesis: 19, 13
- Terpenoid backbone biosynthesis: 18, 11
- Phenylalanine, tyrosine and tryptophan biosynthesis: 18, 17
- Cysteine and methionine metabolism: 17, 15
- Glycolysis / Gluconeogenesis: 17, 28
- Alanine, aspartate and glutamate metabolism: 17, 24
- Nicotinate and nicotinamide metabolism: 17, 14
- Histidine metabolism: 16, 20
- Fatty acid elongation: 14, 7
- Ubiquinone and other terpenoid-quinone biosynthesis: 13, 11
- Folate biosynthesis: 12, 12
- Valine, leucine and isoleucine biosynthesis: 12, 9
- Fatty Acid Degradation: 12, 15
- Lysine biosynthesis: 12, 11
- Amino sugar and nucleotide sugar metabolism: 12, 9
- Phenylalanine metabolism: 11, 15
- Citrate cycle (TCA cycle): 11, 8
- Pantothenate and CoA biosynthesis: 11, 8
- Riboflavin metabolism: 10, 5
- Thiamine metabolism: 9, 6
- One carbon pool by folate: 9, 11
- Pentose phosphate pathway: 9, 9
- biotin biosynthesis I: 9, 3
- Peptidoglycan biosynthesis: 8, 7
- molybdenum cofactor biosynthesis: 8, 8
- Benzoate degradation: 7, 11
- Starch and sucrose metabolism: 7, 9
- Glyoxylate and dicarboxylate metabolism: 7, 7
- Propanoate metabolism: 7, 12
- Streptomycin biosynthesis: 6, 5
- Biotin metabolism: 6, 1
- Methane metabolism: 5, 3
- Glycerophospholipid metabolism: 5, 6
- Vitamin B6 metabolism: 5, 5
- Pyruvate metabolism: 4, 4
- superpathway of chorismate metabolism: 4, 3
- Fructose and mannose metabolism: 4, 4
- beta-Alanine metabolism: 4, 5
- Sulfur metabolism: 4, 4
- Pentose and glucuronate interconversions: 3, 5
- Carotenoid biosynthesis: 3, 1
- Carbon fixation in photosynthetic organisms: 3, 2
- Galactose metabolism: 3, 3
- D-Glutamine and D-glutamate metabolism: 3, 3
- Glutathione metabolism: 3, 6
- Synthesis and degradation of ketone bodies: 3, 4
- Glycerolipid metabolism: 3, 7
- ubiquinol-8 biosynthesis (eukaryotic): 3, 0
- glycine biosynthesis II: 3, 0
- Taurine and hypotaurine metabolism: 2, 2
- Inositol phosphate metabolism: 2, 1
- Aminobenzoate degradation: 2, 4
- Lipoic acid metabolism: 2, 2
- Nitrogen metabolism: 2, 1
- ATP biosynthesis: 2, 8
- D-Alanine metabolism: 2, 2
- Butanoate metabolism: 2, 10
- aerobic respiration I (cytochrome c): 2, 8
- long-chain fatty acid activation: 2, 7
- L-histidine degradation II: 2, 0
- L-methionine biosynthesis I: 2, 0
- sulfide oxidation III (persulfide dioxygenase): 2, 0
- Biosynthesis of siderophore group nonribosomal peptides: 1, 1
- (aminomethyl)phosphonate degradation: 1, 1
- sporopollenin precursors biosynthesis: 1, 1
- L-lysine biosynthesis I: 1, 1
- superoxide radicals degradation: 1, 1
- TCA cycle VII (acetate-producers): 1, 1
- Aminoacyl-tRNA biosynthesis: 1, 1
- Chloroalkane and chloroalkene degradation: 1, 1
- heterolactic fermentation: 1, 2
- Geraniol degradation: 1, 1
- Tyrosine metabolism: 1, 2
- Biosynthesis of unsaturated fatty acids: 1, 1
- ophiobolin F biosynthesis: 1, 1
- enterobacterial common antigen biosynthesis: 1, 1
- phenylmercury acetate degradation: 1, 2
- Carbon fixation pathways in prokaryotes: 1, 2
- trehalose biosynthesis I: 1, 1
- superpathway of histidine, purine, and pyrimidine biosynthesis: 1, 1
- Lipopolysaccharide biosynthesis: 1, 1
- 9-decynoate biosynthesis: 1, 1
- sedoheptulose bisphosphate bypass: 1, 1
- pentose phosphate pathway (oxidative branch) I: 1, 2
- thiamine diphosphate biosynthesis I (E. coli): 1, 1
- base-degraded thiamine salvage: 1, 1
- pyruvate fermentation to acetate and lactate I: 1, 3
- methylerythritol phosphate pathway I: 1, 1
- lipoate biosynthesis and incorporation III (Bacillus): 1, 1
- glycogen degradation I: 1, 1
- Lysine degradation: 1, 0
- Tryptophan metabolism: 1, 0
- L-lysine degradation VII: 1, 0
- poly(ribitol phosphate) wall teichoic acid biosynthesis I (B. subtilis): 1, 0
- rubber biosynthesis: 1, 0
- pyridoxal 5'-phosphate biosynthesis II: 1, 0
- L-cysteine degradation II: 1, 0
- sulfur oxidation II (Fe+3-dependent): 1, 0

Biomass reaction biomass: 0.00719528 Siroheme + 0.00719528 Calomide + 0.0251172 Phosphatidylglycerol dioctadecanoyl + 0.00309563 Stearoyllipoteichoic acid (n=24), linked, unsubstituted + 0.00309563 Stearoyllipoteichoic acid (n=24), linked, glucose substituted + 0.0251172 phosphatidylethanolamine dioctadecanoyl + 0.0251172 Stearoylcardiolipin (B. subtilis) + 0.00309563 Stearoyllipoteichoic acid (n=24), linked, N-acetyl-D-glucosamine + 0.00309563 tcam + 0.00719528 Ca2+ + 0.00309563 Stearoyllipoteichoic acid (n=24), linked, D-alanine substituted + 0.00719528 Cl- + 0.0116907 dGTP + 0.00719528 S-Adenosyl-L-methionine + 0.409331 Glycine + 0.176189 L-Phenylalanine + RNA transcription + Protein biosynthesis + 0.161028 L-Proline + 0.00719528 Mn2+ + 0.00719528 Tetrahydrofolate + 0.00719528 FAD + 0.0544956 L-Tryptophan + 0.0151845 TTP + 0.0424026 GTP + 0.00309563 glycerol teichoic acid (n=45), linked, unsubstituted + 0.11104 L-Tyrosine + 0.186842 L-Threonine + 0.267561 L-Alanine + 0.00719528 Sulfate + 0.0261242 CTP + 0.261005 L-Glutamine + 41.2914 ATP + 0.00719528 NADP + 0.056954 L-Cysteine + 0.00719528 Fe2+ + 0.00719528 BIOT + 0.193398 L-Arginine + 0.00719528 Heme + 0.00719528 Putrescine + 0.34746 L-Leucine + 0.00719528 UDP-N-acetylglucosamine + 0.00719528 CoA + 0.00719528 ACP + 0.00719528 Spermidine + 0.148326 L-Aspartate + 0.00719528 TPP + 0.00309563 glycerol teichoic acid (n=45), linked, D-ala substituted + 0.00719528 Mg + 0.00309563 Bactoprenyl diphosphate + 0.00719528 NAD + DNA replication + 0.261005 L-Glutamate + 0.00309563 Peptidoglycan polymer (n subunits) + 0.0151845 dATP + 0.00719528 FMN + 0.00719528 K+ + 0.216753 L-Serine + 0.00719528 GSH + 0.00719528 Zn2+ + 0.00719528 Menaquinone 8 + 0.307716 L-Valine + 0.148326 L-Asparagine + 41.257 H+ + 0.0819482 L-Histidine + 0.113498 L-Methionine + 0.0116907 dCTP + 0.00719528 Riboflavin + 0.270429 L-Isoleucine + 0.0282247 UTP + 0.00719528 5-Methyltetrahydrofolate + 0.00719528 fe3 + 0.323695 L-Lysine + 0.00719528 10-Formyltetrahydrofolate + 0.00309563 glycerol teichoic acid (n=45), linked, glucose substituted + 0.00719528 Ubiquinone-8 + 0.00719528 Co2+ + 0.00719528 Cu2+ + 0.00719528 Pyridoxal phosphate + 0.00719528 2-Demethylmenaquinone 8 => 0.00719528 Cobinamide + 0.00719528 Dimethylbenzimidazole + Biomass + 41.2498 Phosphate + 0.00719528 apo-ACP + 41.257 ADP + 0.0123825 Peptidoglycan polymer (n-1 subunits) + 45.354 H2O + 0.184897 PPi